One subsystem of SRR9275163.asm1 (Gibbons-Lab/2021_microbiome_course_data), a genome-scale metabolic model of an organism or community that the file does not name: 66 reactions and 12 genes.
The model file names no subsystems; reactions are grouped by the subsystem or pathway that their identifiers have in BiGG, VMH, KEGG or MetaCyc, so a group may be only a fragment of its pathway.

1. 3 hydroxyacyl CoA dehydratase  3 hydroxyheptanoyl CoA
   H2O + Hep 2 enoyl CoA <-> 3 Hydroxyheptanoyl CoA  (cytosol)
   Genes: k141_57_70

2. 3 hydroxyacyl CoA dehydrogenase   3 oxoheptaryl CoA
   3 Hydroxyheptanoyl CoA + NAD+ -> 3 oxoheptanoyl CoA + H+ + NADH  (cytosol)
   Genes: k141_57_70

3. 3 hydroxyacyl CoA dehydratase  3 hydroxynonanoyl CoA
   H2O + Nona 2 enoyl CoA <-> 3 Hydroxynonanoyl CoA  (cytosol)
   Genes: k141_57_70

4. 3 hydroxyacyl CoA dehydrogenase  3 oxononaryl CoA
   3 Hydroxynonanoyl CoA + NAD+ -> 3 Oxononanoyl CoA + H+ + NADH  (cytosol)
   Genes: k141_57_70

5. 3 hydroxyacyl CoA dehydratase  3 hydroxyphenyldecanoyl CoA
   H2O + Phenyl deca 2 enoyl CoA <-> 3 Hydroxyphenyldecanoyl CoA  (cytosol)
   Genes: k141_57_70

6. 3 hydroxyacyl CoA dehydrogenase  3 oxophenydecanoyl CoA
   3 Hydroxyphenyldecanoyl CoA + NAD+ -> 3 Oxophenyldecanoyl CoA + H+ + NADH  (cytosol)
   Genes: k141_57_70

7. 3 hydroxyacyl CoA dehydratase  3 hydroxyphenylnonanoyl CoA
   H2O + Phenyl nona 2 enoyl CoA <-> 3 Hydroxyphenylnonanoyl CoA  (cytosol)
   Genes: k141_57_70

8. 3 hydroxyacyl CoA dehydrogenase  3 oxophenynonanoyl CoA
   3 Hydroxyphenylnonanoyl CoA + NAD+ -> 3 Oxophenylnonanoyl CoA + H+ + NADH  (cytosol)
   Genes: k141_57_70

9. 3 hydroxyacyl CoA dehydratase  3 hydroxyphenyloctanoyl CoA
   H2O + Phenyl octa 2 enoyl CoA <-> 3 Hydroxyphenyloctanoyl CoA  (cytosol)
   Genes: k141_57_70

10. 3 hydroxyacyl CoA dehydrogenase  3 oxophenyoctanoyl CoA
   3 Hydroxyphenyloctanoyl CoA + NAD+ -> 3 Oxophenyloctanoyl CoA + H+ + NADH  (cytosol)
   Genes: k141_57_70

11. 3 hydroxyacyl CoA dehydratase  3 hydroxyphenylheptanoyl CoA
   H2O + Phenyl hepta 2 enoyl CoA <-> 3 Hydroxyphenylheptanoyl CoA  (cytosol)
   Genes: k141_57_70

12. 3 hydroxyacyl CoA dehydrogenase  3 oxophenyheptanoyl CoA
   3 Hydroxyphenylheptanoyl CoA + NAD+ -> 3 Oxophenylheptanoyl CoA + H+ + NADH  (cytosol)
   Genes: k141_57_70

13. 3 hydroxyacyl CoA dehydratase  3 hydroxyphenylhexanoyl CoA
   H2O + Phenyl hexa 2 enoyl CoA <-> 3 Hydroxyphenylhexanoyl CoA  (cytosol)
   Genes: k141_57_70

14. 3 hydroxyacyl CoA dehydrogenase  3 oxophenyhexanoyl CoA
   3 Hydroxyphenylhexanoyl CoA + NAD+ -> 3 Oxophenylhexanoyl CoA + H+ + NADH  (cytosol)
   Genes: k141_57_70

15. 3 hydroxyacyl CoA dehydratase  3 hydroxyphenylpentanoyl CoA
   H2O + Phenyl pent 2 enoyl CoA <-> 3 Hydroxyphenylpentanoyl CoA  (cytosol)
   Genes: k141_57_70

16. 3 hydroxyacyl CoA dehydrogenase  3 oxophenypentanoyl CoA
   3 Hydroxyphenylpentanoyl CoA + NAD+ -> 3 Oxophenylpentanoyl CoA + H+ + NADH  (cytosol)
   Genes: k141_57_70

17. 3 hydroxyacyl CoA dehydratase  3 hydroxyphenylbutyryl CoA
   H2O + 4 Phenyl but 2 enoyl CoA <-> 3 Hydroxyphenylbutanoyl CoA  (cytosol)
   Genes: k141_57_70

18. 3 hydroxyacyl CoA dehydrogenase  3 oxophenybutyryl CoA
   3 Hydroxyphenylbutanoyl CoA + NAD+ -> 3 Oxophenylbutanoyl CoA + H+ + NADH  (cytosol)
   Genes: k141_57_70

19. 3 hydroxyacyl CoA dehydratase  3 hydroxy 6 acetylthiohexanoyl CoA
   6 acetylthiohex 2 enoyl CoA + H2O <-> 3 Hydroxy 6 acetylthiohexanoyl CoA  (cytosol)
   Genes: k141_57_70

20. 3 hydroxyacyl CoA dehydrogenase  3 oxo 6acetylthiohexanoyl CoA
   3 Hydroxy 6 acetylthiohexanoyl CoA + NAD+ -> 3 Oxo 6 acetylthiohexanoyl CoA + H+ + NADH  (cytosol)
   Genes: k141_57_70

21. 3 hydroxyacyl CoA dehydratase  3 hydroxy  7Z  tetradecenyl CoA
   S 3 hydroxy 7Z tetradecenyl CoA <-> H2O + Trans cis tetradeca 2 7 dienoyl CoA  (cytosol)
   Genes: k141_57_70

22. Acyl CoA dehydrogenase  cis tetradec 7 enoyl CoA
   FAD + Tetradecenoyl-CoA (n-C14:1CoA) <-> FADH2 + Trans cis tetradeca 2 7 dienoyl CoA  (cytosol)

23. 3 hydroxyacyl CoA dehydratase  3 hydroxy  5Z  dodedecenyl CoA
   S 3 hydroxy 5Z dodedecenyl CoA <-> Trans cis dodedeca 2 5 dienoyl CoA + H2O  (cytosol)
   Genes: k141_57_70

24. Acyl CoA dehydrogenase  cis dodedec 5 enoyl CoA  C121d5
   Cis dodedec 5 enoyl CoA + FAD + H+ <-> Trans cis dodedeca 2 5 dienoyl CoA + FADH2  (cytosol)

25. 3 hydroxyacyl CoA dehydratase  3 hydroxy  5Z  tetradecenyl CoA
   3-hydroxy-(5Z)-dodecenoyl-CoA <-> H2O + Trans cis tetradeca 2 5 dienoyl CoA  (cytosol)
   Genes: k141_57_70

26. 3 hydroxyacyl CoA dehydratase  3 hydroxy  5Z 8Z  tetradec dienyl CoA
   S 3 hydroxy 5Z 8Z tetradecedienyl CoA <-> H2O + Trans cis cis tetradec 2 5 8 trienoyl CoA  (cytosol)
   Genes: k141_57_70

27. 3 hydroxyacyl CoA dehydratase  3 hydroxy  6Z  dodedecenyl CoA
   S 3 hydroxy 6Z dodedecenyl CoA <-> Trans cis dodedec 2 6 dienoyl CoA + H2O  (cytosol)
   Genes: k141_57_70

28. 3 hydroxyacyl CoA dehydratase  3 hydroxy  4Z  decenyl CoA
   3 Hydroxy 4Z decenoyl CoA <-> 2 trans 4 cis decadienoyl CoA + H2O  (cytosol)
   Genes: k141_57_70

29. 2 4 dienoyl CoA reductase
   2 trans 4 cis decadienoyl CoA + H+ + NADPH -> Trans-Dec-2-enoyl-CoA + NADP+  (cytosol)
   Genes: k141_8_218

30. Acyl CoA dehydrogenase  4 cis decenoyl CoA
   4 cis decenoyl CoA + FAD + 2 H+ <-> 2 trans 4 cis decadienoyl CoA + FADH2  (cytosol)

31. Linoleoyl-CoA hydrolase (18:2(9Z,12Z)), EC 3.1.2.2
   H2O + Linoleic coenzyme A -> CoA + H+ + Linoleic acid (all cis C18:2) n-6  (cytosol)
   Genes: k141_20_41

32. Fatty acid  CoA ligase  tetradecenoate, EC 6.2.1.3
   ATP + CoA + Tetradecenoate (n-C14:1) -> AMP + Diphosphate + Tetradecenoyl-CoA (n-C14:1CoA)  (cytosol)
   Genes: k141_21_12 or k141_44_45 or k141_47_9 or k141_57_200 or k141_8_87

33. Fatty acid  CoA ligase  hexanoate
   ATP + CoA + Hexanoate (n-C6:0) -> AMP + Hexanoyl-CoA (n-C6:0CoA) + Diphosphate  (cytosol)

34. 3 hydroxyacyl CoA dehydrogenase  3 oxo  7Z  tetradecenyl CoA
   S 3 hydroxy 7Z tetradecenyl CoA + NAD+ -> 3 oxo 7Z tetradecenyl CoA + H+ + NADH  (cytosol)
   Genes: k141_57_70

35. Acetyl CoA C acyltransferase  cis dodedec 5 enoyl CoA  C121d5
   3 oxo 7Z tetradecenyl CoA + CoA -> Acetyl-CoA + Cis dodedec 5 enoyl CoA  (cytosol)

36. Fatty acid synthase  n C80   lumped reaction, EC 2.3.1.85
   Acetyl-CoA + 8 H+ + 3 Malonyl CoA + 6 NADPH -> 3 CO2 + 4 CoA + 2 H2O + 6 NADP+ + Octanoate (n-C8:0)  (cytosol)
   Genes: k141_18_8 or (k141_18_8 and k141_51_78)

37. Fatty acid synthase  n C100, EC 2.3.1.85
   3 H+ + Malonyl CoA + 2 NADPH + Octanoate (n-C8:0) -> CO2 + CoA + Decanoate (n-C10:0) + H2O + 2 NADP+  (cytosol)
   Genes: k141_18_8 or (k141_18_8 and k141_51_78)

38. Fatty acid synthase  n C120, EC 2.3.1.85
   Decanoate (n-C10:0) + 3 H+ + Malonyl CoA + 2 NADPH -> CO2 + CoA + Dodecanoate (n-C12:0) + H2O + 2 NADP+  (cytosol)
   Genes: k141_18_8 or (k141_18_8 and k141_51_78)

39. Fatty acid synthase  n C140, EC 2.3.1.85
   Dodecanoate (n-C12:0) + 3 H+ + Malonyl CoA + 2 NADPH -> CO2 + CoA + H2O + 2 NADP+ + Tetradecanoate (n-C14:0)  (cytosol)
   Genes: k141_18_8 or (k141_18_8 and k141_51_78)

40. Fatty acid oxidation (tetradecanoate)
   ATP + 7 CoA + 6 FAD + 6 H2O + 6 NAD+ + Tetradecanoate (n-C14:0) -> 7 Acetyl-CoA + AMP + 6 FADH2 + 6 H+ + 6 NADH + Diphosphate  (cytosol)
   Genes: k141_57_70

41. Fatty acid synthase  n C160, EC 2.3.1.85
   3 H+ + Malonyl CoA + 2 NADPH + Tetradecanoate (n-C14:0) -> CO2 + CoA + H2O + Hexadecanoate (n-C16:0) + 2 NADP+  (cytosol)
   Genes: k141_18_8 or (k141_18_8 and k141_51_78)

42. Fatty acid oxidation (n-C16:0)
   ATP + 8 CoA + 7 FAD + 7 H2O + Hexadecanoate (n-C16:0) + 7 NAD+ -> 8 Acetyl-CoA + AMP + 7 FADH2 + 7 H+ + 7 NADH + Diphosphate  (cytosol)
   Genes: k141_57_70

43. Fatty acid synthase  n C180, EC 2.3.1.85
   3 H+ + Hexadecanoate (n-C16:0) + Malonyl CoA + 2 NADPH -> CO2 + CoA + H2O + 2 NADP+ + Octadecanoate (n-C18:0)  (cytosol)
   Genes: k141_18_8 or (k141_18_8 and k141_51_78)

44. Fatty acid oxidation (octadecanoate)
   ATP + 9 CoA + 8 FAD + 8 H2O + 8 NAD+ + Octadecanoate (n-C18:0) -> 9 Acetyl-CoA + AMP + 8 FADH2 + 8 H+ + 8 NADH + Diphosphate  (cytosol)
   Genes: k141_57_70

45. Fatty acid synthase  n C181
   4 H+ + Hexadecanoate (n-C16:0) + Malonyl CoA + 3 NADPH + O2 -> CO2 + CoA + 3 H2O + 3 NADP+ + Octadecenoate (n-C18:1)  (cytosol)
   Genes: k141_18_8 and k141_51_78

46. FAO10
   ATP + 9 CoA + 7 FAD + 8 H2O + 8 NAD+ + Octadecenoate (n-C18:1) -> 9 Acetyl-CoA + AMP + 7 FADH2 + 8 H+ + 8 NADH + Diphosphate  (cytosol)
   Genes: k141_57_70

47. Fatty acid synthase  n C161
   4 H+ + Malonyl CoA + 3 NADPH + O2 + Tetradecanoate (n-C14:0) -> CO2 + CoA + 3 H2O + Hexadecenoate (n-C16:1) + 3 NADP+  (cytosol)
   Genes: k141_18_8 and k141_51_78

48. FAO11
   ATP + 8 CoA + 6 FAD + 7 H2O + Hexadecenoate (n-C16:1) + 7 NAD+ -> 8 Acetyl-CoA + AMP + 6 FADH2 + 7 H+ + 7 NADH + Diphosphate  (cytosol)
   Genes: k141_57_70

49. Long-Chain-Fatty-Acid Coenzyme A Ligase
   ATP + CoA + Dodecanoate (n-C12:0) -> AMP + Dodecanoyl-CoA (n-C12:0CoA) + Diphosphate  (cytosol)
   Genes: k141_21_12 or k141_44_45 or k141_47_9 or k141_57_200 or k141_8_87

50. 3 hydroxyacyl CoA dehydrogenase  3 oxo  5Z  dodedecenyl CoA
   S 3 hydroxy 5Z dodedecenyl CoA + NAD+ -> 3 oxo 5Z dodedecenyl CoA + H+ + NADH  (cytosol)
   Genes: k141_57_70

51. Acetyl CoA C acyltransferase  cis dec 3 enoyl CoA  C101d3
   3 oxo 5Z dodedecenyl CoA + CoA -> Acetyl-CoA + 1-decanoyl-CoA  (cytosol)

52. Decenyl coa cis trans isomerization  cis dec 3 enoyl CoA
   1-decanoyl-CoA -> Trans-Dec-2-enoyl-CoA + H+  (cytosol)
   Genes: k141_57_70

53. 3 hydroxyacyl CoA dehydrogenase  3 oxo  5Z  tetradecenyl CoA
   3-hydroxy-(5Z)-dodecenoyl-CoA + NAD+ -> 3 oxo 5Z tetradecenyl CoA + H+ + NADH  (cytosol)
   Genes: k141_57_70

54. 3 hydroxyacyl CoA dehydrogenase  3 oxo  5Z 8Z  tetradec dienyl CoA
   S 3 hydroxy 5Z 8Z tetradecedienyl CoA + NAD+ -> 3 oxo 5Z 8Z tetradec dienyl CoA + H+ + NADH  (cytosol)
   Genes: k141_57_70

55. Acetyl CoA C acyltransferase  cis cis dodedec 3 6 dienoyl CoA
   3 oxo 5Z 8Z tetradec dienyl CoA + CoA -> Acetyl-CoA + Cis cis dodedec 3 6 dienoyl CoA  (cytosol)

56. Cis trans isomerization  cis trans isomerization  3Z 6Z dodec dienoyl CoA
   Cis cis dodedec 3 6 dienoyl CoA -> Trans cis dodedec 2 6 dienoyl CoA  (cytosol)
   Genes: k141_57_70

57. 3 hydroxyacyl CoA dehydrogenase  3 oxo  6Z  dodedecenyl CoA
   S 3 hydroxy 6Z dodedecenyl CoA + NAD+ -> 3 oxo 6Z dodedecenyl CoA + H+ + NADH  (cytosol)
   Genes: k141_57_70

58. Acetyl CoA C acyltransferase  4 cis decenoyl CoA
   3 oxo 6Z dodedecenyl CoA + CoA -> Acetyl-CoA + 4 cis decenoyl CoA  (cytosol)

59. 3 hydroxyacyl CoA dehydrogenase  3 oxo  4Z  decenyl CoA
   3 Hydroxy 4Z decenoyl CoA + NAD+ -> 3 oxo 4Z decenoyl CoA + H+ + NADH  (cytosol)
   Genes: k141_57_70

60. Palmitoyl Coenzyme A Hydrolase
   H2O + Vaccenyl coenzyme A -> CoA + H+ + Vaccenic acid  (cytosol)
   Genes: k141_20_41

61. Malonyl-CoA Decarboxylase cytoplasmic, EC 4.1.1.9
   H+ + Malonyl CoA -> Acetyl-CoA + CO2  (cytosol)
   Genes: k141_18_6 and k141_18_7

62. PLCD
   H2O + Phosphatidyl 1D myo inositol -> 1,2-Diacyl-sn-glycerol (dihexadecanoyl, n-C16:0) + H+ + 1D-myo-Inositol 1-phosphate  (cytosol)

63. Fatty acid CoA thioesterase  pentanoate
   H2O + Pentanoyl-CoA -> CoA + H+ + Pentanoate  (cytosol)
   Genes: k141_20_41

64. Fatty acid  CoA ligase  pentanoate
   ATP + CoA + Pentanoate -> AMP + Diphosphate + Pentanoyl-CoA  (cytosol)

65. Fatty acid CoA thioesterase  heptanoate
   H2O + Heptanoyl-COA -> CoA + H+ + Heptanoate  (cytosol)
   Genes: k141_20_41

66. Acyl-CoA synthetase (7:0)
   ATP + CoA + Heptanoate -> AMP + Heptanoyl-COA + Diphosphate  (cytosol)
   Genes: k141_47_9 or k141_57_200

Genes: k141_57_70, k141_8_218, k141_20_41, k141_21_12, k141_44_45, k141_47_9, k141_57_200, k141_8_87, k141_18_8, k141_51_78, k141_18_6, k141_18_7

Subsystem: Fatty Acid Metabolism